De Novo Triacylglycerol Biosynthesis TG(20:0/a-21:0/a-17:0) (SMP0034026, PW034928)

Organism: Homo sapiens
Category: Metabolite Pathway / Metabolic

Reactions:
1. NADH + Dihydroxyacetone phosphate + Hydrogen Ion => NAD + Glycerol 3-phosphate; catalyst: Glycerol-3-phosphate dehydrogenase [NAD(+)], cytoplasmic (GPD1)
2. Eicosanoyl-CoA + Glycerol 3-phosphate => Coenzyme A + LPA(20:0/0:0); catalyst: Glycerol-3-phosphate acyltransferase 1, mitochondrial (GPAM)
3. LPA(20:0/0:0) + Anteisoheneicosanoyl-CoA => Coenzyme A + PA(20:0/a-21:0); catalyst: 1-acyl-sn-glycerol-3-phosphate acyltransferase alpha (AGPAT1)
4. Water + PA(20:0/a-21:0) => DG(20:0/a-21:0/0:0) + Phosphate; catalyst: Phosphatidate phosphatase LPIN1 (LPIN1)
5. Anteisoheptadecanoyl-CoA + DG(20:0/a-21:0/0:0) => Coenzyme A + TG(20:0/a-21:0/a-17:0); catalyst: Diacylglycerol O-acyltransferase 1 (DGAT1)

Linked pathways:
Glycolysis via Dihydroxyacetone phosphate

Proteins:
Glycerol-3-phosphate acyltransferase 1, mitochondrial (GPAM, Q9HCL2); Glycerol-3-phosphate dehydrogenase [NAD(+)], cytoplasmic (GPD1, P21695); 1-acyl-sn-glycerol-3-phosphate acyltransferase alpha (AGPAT1, Q99943); Diacylglycerol O-acyltransferase 1 (DGAT1, O75907); Phosphatidate phosphatase LPIN1 (LPIN1, Q14693)

Metabolites:
Anteisoheneicosanoyl-CoA; Anteisoheptadecanoyl-CoA; Coenzyme A; DG(20:0/a-21:0/0:0); Dihydroxyacetone phosphate; Eicosanoyl-CoA; Glycerol 3-phosphate; Hydrogen Ion; LPA(20:0/0:0); NAD; NADH; PA(20:0/a-21:0); Phosphate; TG(20:0/a-21:0/a-17:0); Water

Summary:
A triglyceride (TG, triacylglycerol, TAG, or triacylglyceride) is an ester derived from glycerol and three fatty acids. Triglycerides are the main constituents of body fat in humans and other animals, as well as vegetable fat. They are also present in the blood to enable the bidirectional transference of adipose fat and blood glucose from the liver, and are a major component of human skin oils. (Wikipedia) De novo biosynthesis of triglycerides is also known as the phosphatidic acid pathway, and it is mainly associated with the liver and adipose tissue. All membrane-localized enzymes are coloured dark green in the image. First, dihydroxyacetone phosphate (or glycerone phosphate) from glycolysis is used by the cytosolic enzyme glycerol-3-phosphate dehydrogenase [NAD(+)] to synthesize sn-glycerol 3-phosphate. Second, the mitochondrial outer membrane enzyme glycerol-3-phosphate acyltransferase esterifies an acyl-group to the sn-1 position of sn-glycerol 3-phosphate to form 1-acyl-sn-glycerol 3-phosphate (lysophosphatidic acid or LPA). The next three steps are localized to the endoplasmic reticulum membrane. The enzyme 1-acyl-sn-glycerol-3-phosphate acyltransferase converts LPA into phosphatidic acid (1,2-diacyl-sn-glycerol 3-phosphate) by esterifying an acyl-group to the sn-2 position of the glycerol backbone. Next, magnesium-dependent phosphatidate phosphatase catalyzes the conversion of phosphatidic acid into diacylglycerol. Last, the enzyme diacylglycerol O-acyltransferase synthesizes triacylglycerol from diacylglycerol and a fatty acyl-CoA.

References:
PMID 18238778, PMID 21873652, PMID 16214399, PMID 8944226, PMID 24549054, PMID 7772607, PMID 14702039, PMID 17974005